iECBD_1354 (pascalaldo/bigg_models_data): genome-scale metabolic model of an organism or community that the file does not name
File iECBD_1354.xml in the GitHub repository pascalaldo/bigg_models_data.

The model has 2750 reactions, 1955 metabolites and 1353 genes. Metabolites by compartment: cytosol 1095, periplasm 475, extracellular space 385.
The model file names no subsystems; reactions are grouped by the subsystem or pathway that their identifiers have in BiGG, VMH, KEGG or MetaCyc, so a group may be only a fragment of its pathway.

Subsystems (reactions, genes):
- Transport, Inner Membrane: 332, 249
- Transport, Outer Membrane Porin: 287, 7
- Glycerophospholipid metabolism: 248, 26
- Cofactor and Prosthetic Group Biosynthesis: 226, 177
- Exchange and demand reactions: 219, 0
- Alternate Carbon Metabolism: 192, 171
- Exchange/demand reaction: 173, 0
- Nucleotide Salvage Pathway: 141, 78
- Cell Envelope Biosynthesis: 133, 52
- Inorganic Ion Transport and Metabolism: 116, 78
- Lipopolysaccharide Biosynthesis / Recycling: 67, 50
- Membrane Lipid Metabolism: 49, 15
- Transport, Outer Membrane: 47, 25
- Oxidative Phosphorylation: 46, 90
- Arginine and proline metabolism: 41, 41
- Murein Recycling: 38, 29
- Purine and Pyrimidine Biosynthesis: 25, 22
- Tyrosine, Tryptophan, and Phenylalanine Metabolism: 23, 24
- Transport: 23, 22
- tRNA charging: 22, 24
- Glycolysis / Gluconeogenesis: 22, 33
- Reactions with no subsystem: 19, 24
- Valine, leucine, and isoleucine metabolism: 17, 16
- Threonine and Lysine Metabolism: 17, 17
- Nitrogen metabolism: 15, 19
- Murein Biosynthesis: 15, 10
- Citric Acid Cycle: 14, 21
- Cysteine Metabolism: 14, 23
- Methionine Metabolism: 14, 13
- Glycine and Serine Metabolism: 14, 14
- Pyruvate metabolism: 12, 40
- Pentose phosphate pathway: 12, 14
- Histidine metabolism: 10, 9
- Methylglyoxal Metabolism: 9, 8
- Alanine and Aspartate Metabolism: 9, 12
- Folate Metabolism: 9, 10
- Anaplerotic Reactions: 8, 10
- 4 hydroxyphenylacetate catabolism: 8, 8
- Aromatic Acid Breakdown: 8, 10
- Transport, periplasmatic: 6, 1
- Glutamate metabolism: 6, 10
- Glyoxylate Metabolism: 4, 4
- Lysine metabolism: 3, 3
- Alternate Carbon source: 3, 5
- Alternate Carbon: 2, 1
- Biomass and maintenance functions: 2, 2
- ROS Detoxification: 2, 4
- Respiration: 2, 1
- Glycine, serine, alanine, and threonine metabolism: 2, 2
- Tyrosine metabolism: 2, 2
- penicillin breakdown: 2, 4
- Glycine, serine and threonine metabolism: 1, 1
- Alternate Carbon and Nitrogen source, Amines and Polyamines Metabolism: 1, 1
- Other Amino Acid Metabolism: 1, 1
- Sulfite metabolism: 1, 1
- Iron uptake and metabolism: 1, 3
- Glutathione metabolism: 1, 1
- Butanoate metabolism: 1, 2
- Ubiquinone and other terpenoid-quinone biosynthesis: 1, 1
- Selenoamino acid metabolism: 1, 1
- Sulfur metabolism: 1, 2
- Cofactor and Prosthetic Group Metabolism: 1, 4
- Nucleotides and nucleic acids: 1, 0
- Translation: 1, 1
- Fatty acid oxidation: 1, 1
- Purine synthesis: 1, 1
- Tryptophan metabolism: 1, 1
- Transport, extracellular: 1, 0
- Benzoate degradation: 1, 1
- Ubiquinone Biosynthesis: 1, 1
- Phenylalanine metabolism: 1, 1

Biomass reaction E. coli biomass objective function (iJO1366) - WT - with 53.95 GAM estimate: 0.000223 10-Formyltetrahydrofolate [cytosol] + 0.000223 2-Demethylmenaquinol 8 [cytosol] + 2.5e-05 [2Fe-2S] iron-sulfur cluster [cytosol] + 0.000248 [4Fe-4S] iron-sulfur cluster [cytosol] + 0.000223 5-Methyltetrahydrofolate [cytosol] + 0.000279 Acetyl-CoA [cytosol] + 0.000223 Adenosylcobalamin [cytosol] + 0.499149 L-Alanine [cytosol] + 0.000223 S-Adenosyl-L-methionine [cytosol] + 0.28742 L-Arginine [cytosol] + 0.234232 L-Asparagine [cytosol] + 0.234232 L-Aspartate [cytosol] + 54.12 ATP [cytosol] + 0.000116 bis-molybdopterin guanine dinucleotide [cytosol] + 2e-06 Biotin [cytosol] + 0.004952 Calcium [cytosol] + 0.000223 chorismate [cytosol] + 0.004952 Chloride [cytosol] + 0.002944 cardiolipin (tetrahexadecanoyl, n-C16:0) [periplasm] + 0.00229 cardiolipin (tetrahexadec-9-enoyl, n-C16:1) [periplasm] + 0.00118 cardiolipin (tetraoctadec-11-enoyl, n-C18:1) [periplasm] + 0.000168 Coenzyme A [cytosol] + 2.4e-05 Co2+ [cytosol] + 0.008151 core oligosaccharide lipid A [extracellular space] + 0.129799 CTP [cytosol] + 0.000674 Cu2+ [cytosol] + 0.088988 L-Cysteine [cytosol] + 0.024805 dATP [cytosol] + 0.025612 dCTP [cytosol] + 0.025612 dGTP [cytosol] + 0.024805 dTTP [cytosol] + 0.000223 Enterochelin [cytosol] + 0.000223 Flavin adenine dinucleotide oxidized [cytosol] + 0.006388 Fe2+ [cytosol] + 0.007428 Fe3+ [cytosol] + 0.255712 L-Glutamine [cytosol] + 0.255712 L-Glutamate [cytosol] + 0.595297 Glycine [cytosol] + 0.154187 Glycogen [cytosol] + 0.000223 Reduced glutathione [cytosol] + 0.209121 GTP [cytosol] + 48.7529 H2O [cytosol] + 0.000223 Heme O [cytosol] + 0.092056 L-Histidine [cytosol] + 0.282306 L-Isoleucine [cytosol] + 0.18569 potassium [cytosol] + 0.437778 L-Leucine [cytosol] + 3e-06 lipoate (protein bound) [cytosol] + 0.333448 L-Lysine [cytosol] + 3.1e-05 Malonyl-CoA [cytosol] + 0.149336 L-Methionine [cytosol] + 0.008253 magnesium [cytosol] + 0.000223 5,10-Methylenetetrahydrofolate [cytosol] + 0.000658 Mn2+ [cytosol] + 7e-06 Molybdate [cytosol] + 7e-06 molybdopterin cytosine dinucleotide [cytosol] + 7e-06 molybdopterin guanine dinucleotide [cytosol] + 0.000223 Menaquinol 8 [cytosol] + 0.001345 two linked disacharide tripeptide murein units (uncrosslinked, middle of chain) [periplasm] + 0.000605 two disacharide linked murein units, tripeptide crosslinked tetrapeptide (A2pm->D-ala) (middle of chain) [periplasm] + 0.005381 two linked disacharide tetrapeptide murein units (uncrosslinked, middle of chain) [periplasm] + 0.005448 two disacharide linked murein units, tetrapeptide corsslinked tetrapeptide (A2pm->D-ala) (middle of chain) [periplasm] + 0.000673 three disacharide linked murein units (tetrapeptide crosslinked tetrapeptide (A2pm->D-ala) & tetrapeptide corsslinked tetrapeptide (A2pm->D-ala)) (middle of chain) [periplasm] + 0.001787 Nicotinamide adenine dinucleotide [cytosol] + 4.5e-05 Nicotinamide adenine dinucleotide - reduced [cytosol] + 0.000112 Nicotinamide adenine dinucleotide phosphate [cytosol] + 0.000335 Nicotinamide adenine dinucleotide phosphate - reduced [cytosol] + 0.012379 Ammonium [cytosol] + 0.000307 nickel [cytosol] + 0.012366 phosphatidylethanolamine (dihexadecanoyl, n-C16:0) [cytosol] + 0.031798 phosphatidylethanolamine (dihexadecanoyl, n-C16:0) [periplasm] + 0.009618 phosphatidylethanolamine (dihexadec-9enoyl, n-C16:1) [cytosol] + 0.024732 phosphatidylethanolamine (dihexadec-9enoyl, n-C16:1) [periplasm] + 0.004957 phosphatidylethanolamine (dioctadec-11-enoyl, n-C18:1) [cytosol] + 0.012747 phosphatidylethanolamine (dioctadec-11-enoyl, n-C18:1) [periplasm] + 0.005707 Phosphatidylglycerol (dihexadecanoyl, n-C16:0) [cytosol] + 0.004892 Phosphatidylglycerol (dihexadecanoyl, n-C16:0) [periplasm] + 0.004439 Phosphatidylglycerol (dihexadec-9-enoyl, n-C16:1) [cytosol] + 0.003805 Phosphatidylglycerol (dihexadec-9-enoyl, n-C16:1) [periplasm] + 0.002288 Phosphatidylglycerol (dioctadec-11-enoyl, n-C18:1) [cytosol] + 0.001961 Phosphatidylglycerol (dioctadec-11-enoyl, n-C18:1) [periplasm] + 0.180021 L-Phenylalanine [cytosol] + 0.000223 Protoheme [cytosol] + 0.214798 L-Proline [cytosol] + 0.03327 Putrescine [cytosol] + 0.000223 Pyridoxal 5'-phosphate [cytosol] + 0.000223 Ubiquinol-8 [cytosol] + 0.000223 Riboflavin [cytosol] + 0.209684 L-Serine [cytosol] + 0.000223 Siroheme [cytosol] + 0.004126 Sulfate [cytosol] + 0.006744 Spermidine [cytosol] + 9.8e-05 Succinyl-CoA [cytosol] + 0.000223 5,6,7,8-Tetrahydrofolate [cytosol] + 0.000223 Thiamine diphosphate [cytosol] + 0.246506 L-Threonine [cytosol] + 0.055234 L-Tryptophan [cytosol] + 0.133993 L-Tyrosine [cytosol] + 5.5e-05 Undecaprenyl diphosphate [cytosol] + 0.140101 UTP [cytosol] + 0.411184 L-Valine [cytosol] + 0.000324 Zinc [cytosol] => 53.95 ADP [cytosol] + 53.95 H+ [cytosol] + 53.9459 Phosphate [cytosol] + 0.749831 Diphosphate [cytosol]

Biomass reaction E. coli biomass objective function (iJO1366) - core - with 53.95 GAM estimate: 0.000223 10-Formyltetrahydrofolate [cytosol] + 2.6e-05 [2Fe-2S] iron-sulfur cluster [cytosol] + 0.000223 2-Octaprenyl-6-hydroxyphenol [cytosol] + 0.00026 [4Fe-4S] iron-sulfur cluster [cytosol] + 0.513689 L-Alanine [cytosol] + 0.000223 S-Adenosyl-L-methionine [cytosol] + 0.295792 L-Arginine [cytosol] + 0.241055 L-Asparagine [cytosol] + 0.241055 L-Aspartate [cytosol] + 54.1248 ATP [cytosol] + 0.000122 bis-molybdopterin guanine dinucleotide [cytosol] + 2e-06 Biotin [cytosol] + 0.005205 Calcium [cytosol] + 0.005205 Chloride [cytosol] + 0.000576 Coenzyme A [cytosol] + 2.5e-05 Co2+ [cytosol] + 0.133508 CTP [cytosol] + 0.000709 Cu2+ [cytosol] + 0.09158 L-Cysteine [cytosol] + 0.026166 dATP [cytosol] + 0.027017 dCTP [cytosol] + 0.027017 dGTP [cytosol] + 0.026166 dTTP [cytosol] + 0.000223 Flavin adenine dinucleotide oxidized [cytosol] + 0.006715 Fe2+ [cytosol] + 0.007808 Fe3+ [cytosol] + 0.26316 L-Glutamine [cytosol] + 0.26316 L-Glutamate [cytosol] + 0.612638 Glycine [cytosol] + 0.215096 GTP [cytosol] + 48.6015 H2O [cytosol] + 0.094738 L-Histidine [cytosol] + 0.290529 L-Isoleucine [cytosol] + 0.195193 potassium [cytosol] + 0.019456 KDO(2)-lipid IV(A) [extracellular space] + 0.450531 L-Leucine [cytosol] + 0.343161 L-Lysine [cytosol] + 0.153686 L-Methionine [cytosol] + 0.008675 magnesium [cytosol] + 0.000223 5,10-Methylenetetrahydrofolate [cytosol] + 0.000691 Mn2+ [cytosol] + 7e-06 Molybdate [cytosol] + 0.013894 two disacharide linked murein units, pentapeptide crosslinked tetrapeptide (A2pm->D-ala) (middle of chain) [periplasm] + 0.001831 Nicotinamide adenine dinucleotide [cytosol] + 0.000447 Nicotinamide adenine dinucleotide phosphate [cytosol] + 0.013013 Ammonium [cytosol] + 0.000323 nickel [cytosol] + 0.017868 phosphatidylethanolamine (dihexadecanoyl, n-C16:0) [cytosol] + 0.045946 phosphatidylethanolamine (dihexadecanoyl, n-C16:0) [periplasm] + 0.054154 phosphatidylethanolamine (dihexadec-9enoyl, n-C16:1) [cytosol] + 0.02106 phosphatidylethanolamine (dihexadec-9enoyl, n-C16:1) [periplasm] + 0.185265 L-Phenylalanine [cytosol] + 0.000223 Protoheme [cytosol] + 0.221055 L-Proline [cytosol] + 0.000223 Pyridoxal 5'-phosphate [cytosol] + 0.000223 Riboflavin [cytosol] + 0.215792 L-Serine [cytosol] + 0.000223 Siroheme [cytosol] + 0.004338 Sulfate [cytosol] + 0.000223 5,6,7,8-Tetrahydrofolate [cytosol] + 0.000223 Thiamine diphosphate [cytosol] + 0.253687 L-Threonine [cytosol] + 0.056843 L-Tryptophan [cytosol] + 0.137896 L-Tyrosine [cytosol] + 5.5e-05 Undecaprenyl diphosphate [cytosol] + 0.144104 UTP [cytosol] + 0.423162 L-Valine [cytosol] + 0.000341 Zinc [cytosol] => 53.95 ADP [cytosol] + 53.95 H+ [cytosol] + 53.9457 Phosphate [cytosol] + 0.773903 Diphosphate [cytosol]